One subsystem of LF82 (PaulineGHG/aucomana), a genome-scale metabolic model of an organism or community that the file does not name: 3 reactions and 2 genes.

reaction | equation | compartment | EC | gene rule | PMID
Ornithine--oxo-glutarate aminotransferase | L-ornithine + 2-oxoglutarate ⇌ L-glutamate + L-glutamate-5-semialdehyde | cytosol | - | LF82_3225 | -
L-glutamate 5-semialdehyde dehydratase (spontaneous) | H+ + H2O + (S)-1-pyrroline-5-carboxylate ⇌ L-glutamate-5-semialdehyde | cytosol | - | - | -
Pyrroline-5-carboxylate reductase | (S)-1-pyrroline-5-carboxylate + NAD(P)H + 2 H+ → L-proline + NAD(P)+ | cytosol | - | LF82_1728 | -

Genes: LF82_3225, LF82_1728

Subsystem: L-proline biosynthesis III